One subsystem of Lactobacillus rhamnosus LRHMDP3 (Tjmoutinho/Lactobacillus), a genome-scale metabolic model of Lacticaseibacillus rhamnosus LRHMDP3: 4 reactions and 4 genes.
The model file names no subsystems; reactions are grouped by the subsystem or pathway that their identifiers have in BiGG, VMH, KEGG or MetaCyc, so a group may be only a fragment of its pathway.

1. 1D-myo-Inositol 3-phosphate phosphohydrolase, EC 3.1.3.25
   H2O + Inositol 3-phosphate => Phosphate + L-Inositol  (cytosol)
   Genes: 1203259_._4_._peg_._388

2. myo-Inositol:NAD+ 2-oxidoreductase, EC 1.1.1.18
   NAD + L-Inositol <=> NADH + H+ + 2-Inosose  (cytosol)
   Genes: 1203259_._4_._peg_._2662

3. ATP:streptomycin 6-phosphotransferase, EC 2.7.1.72
   ATP + Streptomycin <=> ADP + Streptomycin 6-phosphate  (cytosol)
   Genes: 1203259_._4_._peg_._499

4. ATP:D-glucose 6-phosphotransferase, EC 2.7.1.1, 2.7.1.2
   ATP + D-Glucose <=> ADP + H+ + D-glucose-6-phosphate  (cytosol)
   Genes: 1203259_._4_._peg_._101

Subsystem: Streptomycin biosynthesis